# Cardiolipin Biosynthesis CL(22:6(4Z,7Z,10Z,13Z,16Z,19Z)/22:5(4Z,7Z,10Z,13Z,16Z)/18:4(6Z,9Z,12Z,15Z)/20:2(11Z,14Z)) (SMP0341276)

Organism: Mus musculus
Category: Metabolite Pathway / Metabolic

## Summary
Cardiolipin (CL) is an important component of the inner mitochondrial membrane where it constitutes about 20% of the total lipid composition. It is essential for the optimal function of numerous enzymes that are involved in mitochondrial energy metabolism (Wikipedia). Cardiolipin biosynthesis occurs mainly in the mitochondria, but there also exists an alternative synthesis route for CDP-diacylglycerol that takes place in the endoplasmic reticulum. This second route may supplement this pathway. All membrane-localized enzymes are coloured dark green in the image. First, dihydroxyacetone phosphate (or glycerone phosphate) from glycolysis is used by the cytosolic enzyme glycerol-3-phosphate dehydrogenase [NAD(+)] to synthesize sn-glycerol 3-phosphate. Second, the mitochondrial outer membrane enzyme glycerol-3-phosphate acyltransferase esterifies an acyl-group to the sn-1 position of sn-glycerol 3-phosphate to form 1-acyl-sn-glycerol 3-phosphate (lysophosphatidic acid or LPA). Third, the enzyme 1-acyl-sn-glycerol-3-phosphate acyltransferase converts LPA into phosphatidic acid (PA or 1,2-diacyl-sn-glycerol 3-phosphate) by esterifying an acyl-group to the sn-2 position of the glycerol backbone. PA is then transferred to the inner mitochondrial membrane to continue cardiolipin synthesis. Fourth, magnesium-dependent phosphatidate cytidylyltransferase catalyzes the conversion of PA into CDP-diacylglycerol. Fifth, CDP-diacylglycerol--glycerol-3-phosphate 3-phosphatidyltransferase synthesizes phosphatidylglycerophosphate (PGP). Sixth, phosphatidylglycerophosphatase and protein-tyrosine phosphatase dephosphorylates PGP to form phosphatidylglycerol (PG). Last, cardiolipin synthase catalyzes the synthesis of cardiolipin by transferring a phosphatidyl group from a second CDP-diacylglycerol to PG. It requires a divalent metal cation cofactor.

## References
PMID 3027100, PMID 3755721, PMID 3015943, PMID 1721057, PMID 16682971, PMID 16141072